Pentose phosphate pathway in an organism or community that the file does not name
Subsystem of SRR9206399.asm1 (Gibbons-Lab/2021_microbiome_course_data), a genome-scale metabolic model of an organism or community that the file does not name. It holds 15 reactions and 18 genes.
The model file names no subsystems; reactions are grouped by the subsystem or pathway that their identifiers have in BiGG, VMH, KEGG or MetaCyc, so a group may be only a fragment of its pathway.

1. Glucose 6-phosphate dehydrogenase, EC 1.1.1.363, 1.1.1.49
   D-Glucose 6-phosphate + NADP+ ⇌ 6-phospho-D-glucono-1,5-lactone + H+ + NADPH  (cytosol)
   Genes: k141_78_347

2. 6-phosphogluconolactonase, EC 3.1.1.31
   6-phospho-D-glucono-1,5-lactone + H2O → 6-Phospho-D-gluconate + H+  (cytosol)
   Genes: k141_48_53 or k141_55_14 or k141_78_346 or k141_78_347

3. 6-phosphogluconate dehydratase, EC 4.2.1.12
   6-Phospho-D-gluconate → 2-Dehydro-3-deoxy-D-gluconate 6-phosphate + H2O  (cytosol)
   Genes: k141_14_144

4. 2-dehydro-3-deoxy-phosphogluconate aldolase, EC 4.1.2.14, 4.1.2.55
   2-Dehydro-3-deoxy-D-gluconate 6-phosphate → Glyceraldehyde 3-phosphate + Pyruvate  (cytosol)
   Genes: k141_53_42

5. Transaldolase, EC 2.2.1.2
   Glyceraldehyde 3-phosphate + Sedoheptulose 7-phosphate ⇌ D-Erythrose 4-phosphate + D-Fructose 6-phosphate  (cytosol)
   Genes: k141_91_91

6. Sedoheptulose 1,7-bisphosphate D-glyceraldehyde-3-phosphate-lyase, EC 4.1.2.13
   Sedoheptulose 1,7-bisphosphate ⇌ Dihydroxyacetone phosphate + D-Erythrose 4-phosphate  (cytosol)
   Genes: k141_91_37

7. Transketolase, EC 2.2.1.1
   D-Erythrose 4-phosphate + D-Xylulose 5-phosphate ⇌ D-Fructose 6-phosphate + Glyceraldehyde 3-phosphate  (cytosol)
   Genes: k141_10_12

8. Transketolase, EC 2.2.1.1
   Alpha-D-Ribose 5-phosphate + D-Xylulose 5-phosphate ⇌ Glyceraldehyde 3-phosphate + Sedoheptulose 7-phosphate  (cytosol)
   Genes: k141_10_12

9. Phosphofructokinase (s7p), EC 2.7.1.11
   ATP + Sedoheptulose 7-phosphate → ADP + H+ + Sedoheptulose 1,7-bisphosphate  (cytosol)
   Genes: k141_14_128 or k141_49_124 or k141_72_54

10. Sedoheptulose-bisphosphatase, EC 3.1.3.11, 3.1.3.37
   H2O + Sedoheptulose 1,7-bisphosphate → Phosphate + Sedoheptulose 7-phosphate  (cytosol)
   Genes: k141_78_355

11. Phosphogluconate dehydrogenase, EC 1.1.1.351, 1.1.1.44
   6-Phospho-D-gluconate + NADP+ → CO2 + NADPH + D-Ribulose 5-phosphate  (cytosol)
   Genes: k141_78_348

12. Ribulose 5-phosphate 3-epimerase, EC 5.1.3.1
   D-Ribulose 5-phosphate ⇌ D-Xylulose 5-phosphate  (cytosol)
   Genes: k141_55_172

13. Ribose-5-phosphate isomerase, EC 5.3.1.6
   Alpha-D-Ribose 5-phosphate ⇌ D-Ribulose 5-phosphate  (cytosol)
   Genes: k141_10_11 or k141_14_88

14. Glucose 6 phosphate isomerase, EC 5.1.3.15, 5.3.1.9
   D-Glucose 6-phosphate ⇌ Beta D glucose 6 phosphate  (cytosol)
   Genes: k141_72_282

15. Beta-D-Glucose-6-phosphate NADP+ 1-oxoreductase, EC 1.1.1.363, 1.1.1.49
   Beta D glucose 6 phosphate + NADP+ → 6-phospho-D-glucono-1,5-lactone + H+ + NADPH  (cytosol)
   Genes: k141_78_347